Drug metabolism - cytochrome P450 in Ligilactobacillus salivarius
Subsystem of Lactobacillus salivarius strain KLW010 (Tjmoutinho/Lactobacillus), a genome-scale metabolic model of Ligilactobacillus salivarius. It holds 3 reactions and 2 genes.
The model file names no subsystems; reactions are grouped by the subsystem or pathway that their identifiers have in BiGG, VMH, KEGG or MetaCyc, so a group may be only a fragment of its pathway.

1. 4-hydroxy-5-phenyltetrahydro-1,3-oxazin-2-one:NAD+ oxidoreductase, EC 1.1.1.1
   NAD + 4-Hydroxy-5-phenyltetrahydro-1,3-oxazin-2-one <-> NADH + H+ + 5-Phenyl-1,3-oxazinane-2,4-dione  (cytosol)
   Genes: 1624__SBML_DOTdSBML_DOT__peg_._120 or 1624__SBML_DOTdSBML_DOT__peg_._2213

2. alcophosphamide:NAD+ oxidoreductase, EC 1.1.1.1
   NADH + H+ + Aldophosphamide <-> NAD + Alcophosphamide  (cytosol)
   Genes: 1624__SBML_DOTdSBML_DOT__peg_._120 or 1624__SBML_DOTdSBML_DOT__peg_._2213

3. 2-phenyl-1,3-propanediol monocarbamate:NAD+ oxidoreductase, EC 1.1.1.1
   NAD + 2-Phenyl-1,3-propanediol monocarbamate <-> NADH + H+ + 3-Carbamoyl-2-phenylpropionaldehyde  (cytosol)
   Genes: 1624__SBML_DOTdSBML_DOT__peg_._120 or 1624__SBML_DOTdSBML_DOT__peg_._2213